One subsystem of Path2Models BMID000000142795, a genome-scale metabolic model of Candidatus Kinetoplastibacterium crithidii TCC036E: 4 reactions and 5 genes.
The model assigns no subsystems; reactions are grouped by the KEGG pathway of their KEGG reaction, so a group may be only a fragment of its pathway. Arrows are two-way because the pipeline did not curate directions.

1. 1D-myo-Inositol 3-phosphate phosphohydrolase, EC 3.1.3.25
   H2O + 1D-myo-inositol 3-phosphate(2-) <=> myo-inositol + phosphate  (intracellular)
   Genes: CDEE_0337 or CDEE_0391

2. dTDP-6-deoxy-L-talose:NADP+ 4-oxidoreductase, EC 1.1.1.133, 1.1.1.134
   H(+) + dTDP-4-dehydro-6-deoxy-L-mannose(2-) + NADPH <=> NADP(+) + dTDP-6-deoxy-beta-L-mannose  (intracellular)
   Genes: CDEE_0380

3. dTDP-4-dehydro-6-deoxy-D-glucose 3,5-epimerase, EC 5.1.3.13
   dTDP-4-dehydro-6-deoxy-L-mannose(2-) <=> dTDP-4-dehydro-6-deoxy-alpha-D-glucose  (intracellular)
   Genes: CDEE_0379

4. dTDPglucose 4,6-hydro-lyase, EC 4.2.1.46
   H2O + dTDP-4-dehydro-6-deoxy-alpha-D-glucose <=> dTDP-alpha-D-glucose  (intracellular)
   Genes: CDEE_0381

Subsystem: Streptomycin biosynthesis